AGORA2 Enterococcus faecalis B1290: Pentose phosphate pathway
Organism: Enterococcus faecalis B1290
20 reactions and 16 genes.

1. Deoxyribokinase, EC 2.7.1.15
   ATP + 2-deoxy-D-ribose → 2-deoxy-D-ribose 5-phosphate(2-) + ADP + H+  (cytosol)
   Genes: QAG_RS15635

2. 2-Deoxy-D-ribose-5-phosphate acetaldehyde-lyase, EC 4.1.2.4
   2-deoxy-D-ribose 5-phosphate(2-) ⇌ Acetaldehyde + Glyceraldehyde 3-phosphate  (cytosol)
   Genes: QAG_RS18045

3. Transketolase, EC 2.2.1.1
   alpha-D-Ribose 5-phosphate + D-xylulose 5-phosphate(2-) ⇌ Glyceraldehyde 3-phosphate + Sedoheptulose 7-phosphate  (cytosol)
   Genes: 1151209.3.508_42.peg

4. Transketolase, EC 2.2.1.1
   D-Erythrose 4-phosphate + D-xylulose 5-phosphate(2-) ⇌ D-Fructose 6-phosphate + Glyceraldehyde 3-phosphate  (cytosol)
   Genes: 1151209.3.508_42.peg

5. ATPSedoheptulose 7-phosphate 1-phosphotransferase, EC 2.7.1.11
   ATP + Sedoheptulose 7-phosphate → ADP + H+ + Sedoheptulose 1,7-bisphosphate  (cytosol)
   Genes: QAG_RS12825

6. Sedoheptulose 1,7-bisphosphate D-glyceraldehyde-3-phosphate-lyase, EC 4.1.2.13
   Sedoheptulose 1,7-bisphosphate ⇌ Dihydroxyacetone phosphate + D-Erythrose 4-phosphate  (cytosol)
   Genes: QAG_RS04670

7. 2-Deoxy-D-Ribose 1-Phosphate 1, 5-Phosphomutase Ec:5.4.2.7
   2-Deoxy-D-ribose 1-phosphate ⇌ 2-deoxy-D-ribose 5-phosphate(2-)  (cytosol)
   Genes: QAG_RS18085

8. glucose 6-phosphate dehydrogenase
   D-Glucose 6-phosphate + NADP+ → 6-phospho-D-glucono-1,5-lactone + H+ + NADPH  (cytosol)
   Genes: QAG_RS13030

9. 6-Phosphogluconolactonase, EC 3.1.1.31
   6-phospho-D-glucono-1,5-lactone + H2O → 6-Phospho-D-gluconate + H+  (cytosol)
   Genes: 1151209.3.828_32.peg

10. 6-phosphogluconate dehydratase, EC 4.2.1.12
   6-Phospho-D-gluconate → 2-Dehydro-3-deoxy-D-gluconate 6-phosphate + H2O  (cytosol)

11. 2-dehydro-3-deoxy-phosphogluconate aldolase, EC 4.1.2.14
   2-Dehydro-3-deoxy-D-gluconate 6-phosphate → Glyceraldehyde 3-phosphate + Pyruvate  (cytosol)

12. Phosphogluconate Dehydrogenase, EC 1.1.1.351, 1.1.1.44
   6-Phospho-D-gluconate + NADP+ → CO2 + NADPH + D-ribulose 5-phosphate(2-)  (cytosol)
   Genes: 1151209.3.1706_18.peg or 1151209.3.2438_18.peg

13. Ribulose 5-Phosphate 3-Epimerase, EC 5.1.3.1
   D-ribulose 5-phosphate(2-) ⇌ D-xylulose 5-phosphate(2-)  (cytosol)
   Genes: QAG_RS16385

14. Ribose-5-Phosphate Isomerase, EC 5.3.1.6
   alpha-D-Ribose 5-phosphate ⇌ D-ribulose 5-phosphate(2-)  (cytosol)
   Genes: QAG_RS18135

15. Glucose dehydrogenase (ubiquinone-8 as acceptor)
   D-glucose [extracellular space] + H2O [extracellular space] + Ubiquinone-8 [cytosol] → D-gluconate [extracellular space] + H+ [extracellular space] + Ubiquinol-8 [cytosol]

16. gluconokinase, EC 2.7.1.12
   ATP + D-gluconate → 6-Phospho-D-gluconate + ADP + H+  (cytosol)
   Genes: QAG_RS16905

17. Phosphopentomutase, EC 5.4.2.-, 5.4.2.2, 5.4.2.7
   alpha-D-Ribose 1-phosphate ⇌ alpha-D-Ribose 5-phosphate  (cytosol)
   Genes: QAG_RS18085

18. Phosphoribosylpyrophosphate Synthetase, EC 2.7.6.1
   ATP + alpha-D-Ribose 5-phosphate ⇌ AMP + H+ + 5-Phospho-alpha-D-ribose 1-diphosphate  (cytosol)
   Genes: QAG_RS16580 or QAG_RS09010

19. Ribokinase, EC 2.7.1.15
   ATP + D-ribose → ADP + H+ + alpha-D-Ribose 5-phosphate  (cytosol)
   Genes: QAG_RS15635

20. Xylulokinase, EC 2.7.1.17
   ATP + D-xylulose → ADP + H+ + D-xylulose 5-phosphate(2-)  (cytosol)
   Genes: QAG_RS15165